One subsystem of 1217694.0 (lanl/friendlyNets), a genome-scale metabolic model of Acinetobacter sp. CIP 64.2: 8 reactions and 8 genes.
The model file names no subsystems; reactions are grouped by the subsystem or pathway that their identifiers have in BiGG, VMH, KEGG or MetaCyc, so a group may be only a fragment of its pathway.

reaction | equation | compartment | EC | gene rule | PMID
UDP-N-acetylmuramate:NADP+ oxidoreductase | NADP + UDP-MurNAc <-> UDP-N-acetylglucosamine enolpyruvate + NADPH + H+ | cytosol | 1.1.1.158, 1.3.1.98 | ENX15260.1 | -
chitobiose N-acetylglucosaminohydrolase | Chitobiose + H2O -> 2 N-Acetyl-D-glucosamine | cytosol | 3.2.1.52 | ENX18006.1 | -
Acetyl-CoA:D-glucosamine-1-phosphate N-acetyltransferase | D-Glucosamine1-phosphate + Acetyl-CoA -> N-Acetyl-D-glucosamine1-phosphate + CoA + H+ | cytosol | 2.3.1.157 | ENX18453.1 and ENX18453.1 | -
UTP:N-acetyl-alpha-D-glucosamine-1-phosphate uridylyltransferase | UTP + N-Acetyl-D-glucosamine1-phosphate -> PPi + UDP-N-acetylglucosamine | cytosol | 2.7.7.23 | ENX18453.1 and ENX18453.1 | -
UDP-N-acetyl-D-glucosamine 2-epimerase | H2O + UDP-N-acetylglucosamine -> N-Acetyl-D-mannosamine + UDP | cytosol | 3.2.1.183, 5.1.3.14 | ENX12274.1 | -
UDP-N-acetyl-D-glucosamine 2-epimerase | UDP-N-acetylglucosamine <-> UDP-N-acetyl-D-mannosamine | cytosol | 5.1.3.14 | ENX12274.1 | -
Phosphoenolpyruvate:UDP-N-acetyl-D-glucosamine 1-carboxyvinyl-transferase | UDP-N-acetylglucosamine + Phosphoenolpyruvate -> Phosphate + UDP-N-acetylglucosamine enolpyruvate | cytosol | 2.5.1.7 | ENX17788.1 | -
D-Glucosamine 1-phosphate 1,6-phosphomutase | D-Glucosamine1-phosphate <-> D-Glucosamine phosphate | cytosol | 5.4.2.10 | ENX18092.1 or ENX17561.1 or ENX11714.1 | -

Genes: ENX12274.1, ENX15260.1, ENX17788.1, ENX18006.1, ENX18453.1, ENX18092.1, ENX17561.1, ENX11714.1

Subsystem: Amino sugar and nucleotide sugar metabolism